Terpenoid backbone biosynthesis in Lactobacillus johnsonii DPC 6026
Subsystem of Lactobacillus johnsonii DPC 6026 (Tjmoutinho/Lactobacillus), a genome-scale metabolic model of Lactobacillus johnsonii DPC 6026. It holds 9 reactions and 9 genes.
The model file names no subsystems; reactions are grouped by the subsystem or pathway that their identifiers have in BiGG, VMH, KEGG or MetaCyc, so a group may be only a fragment of its pathway.

reaction | equation | compartment | EC | gene rule | PMID
ATP:(R)-mevalonate 5-phosphotransferase | ATP + Mevalonic acid <=> ADP + H+ + 5-phosphomevalonate | cytosol | 2.7.1.36 | 909954_._3_._peg_._1004 or 909954_._3_._peg_._14 | -
ATP:(R)-5-phosphomevalonate phosphotransferase | ATP + H+ + 5-phosphomevalonate <=> ADP + 5-diphosphomevalonate | cytosol | 2.7.4.2 | 909954_._3_._peg_._1002 | -
ATP:(R)-5-diphosphomevalonate carboxy-lyase (adding ATP; isopentenyl-diphosphate-forming) | ATP + 5-diphosphomevalonate => ADP + Phosphate + CO2 + Isopentenyldiphosphate | cytosol | 4.1.1.33 | 909954_._3_._peg_._1003 | -
trans,trans-Farnesyl-diphosphate:isopentenyl-diphosphate farnesyltranstransferase | Isopentenyldiphosphate + Farnesyldiphosphate => PPi + H+ + Geranylgeranyl diphosphate | cytosol | 2.5.1.29 | 909954_._3_._peg_._412 | -
Isopentenyl-diphosphate delta3-delta2-isomerase | Isopentenyldiphosphate <=> DMAPP | cytosol | 5.3.3.2 | 909954_._3_._peg_._1001 | -
Dimethylallyl-diphosphate:isopentenyl-diphosphate | Isopentenyldiphosphate + DMAPP => PPi + H+ + Geranyldiphosphate | cytosol | 2.5.1.1 | 909954_._3_._peg_._711 | -
Geranyl-diphosphate:isopentenyl-diphosphate geranyltrans-transferase | Isopentenyldiphosphate + Geranyldiphosphate => PPi + H+ + Farnesyldiphosphate | cytosol | 2.5.1.10 | 909954_._3_._peg_._711 or 909954_._3_._peg_._711 | -
Undecaprenyl diphosphate synthase | 8 Isopentenyldiphosphate + Farnesyldiphosphate <=> 8 PPi + 8 H+ + Bactoprenyl diphosphate | cytosol | 2.5.1.31 | 909954_._3_._peg_._771 | -
(R)-Mevalonate:NAD+ oxidoreductase (CoA-acetylating) | 2 NAD + CoA + Mevalonic acid <=> 2 NADH + 2 H+ + HMG-CoA | cytosol | 1.1.1.88 | 909954_._3_._peg_._1412 | -